One subsystem of Path2Models BMID000000140252, a genome-scale metabolic model of Syntrophobacter fumaroxidans (strain DSM 10017 / MPOB): 30 reactions and 58 genes.
The model assigns no subsystems; reactions are grouped by the KEGG pathway of their KEGG reaction, so a group may be only a fragment of its pathway. Arrows are two-way because the pipeline did not curate directions.

1. 5-phosphoribosylamine:diphosphate phospho-alpha-D-ribosyltransferase (glutamate-amidating), EC 2.4.2.14
   H2O + L-glutamine zwitterion + 5-phosphoribosyl diphosphate <-> diphosphate(3-) + 5-phosphonato-D-ribosylaminium(1-) + L-glutamate  (intracellular)
   Genes: Sfum_0007 or Sfum_0268 or MetaCyc_GH6P_8_MONOMER or MetaCyc_GH6P_274_MONOMER

2. hydrogen-carbonate:L-glutamine amido-ligase (ADP-forming, carbamate-phosphorylating), EC 6.3.5.5
   H2O + 2 ATP + L-glutamine zwitterion + bicarbonate <-> 2 H(+) + carbamoyl phosphate(2-) + 2 ADP + L-glutamate + phosphate  (intracellular)
   Genes: Sfum_0008 or Sfum_0009 or Sfum_3911 or MetaCyc_GH6P_687_MONOMER or MetaCyc_GH6P_9_MONOMER or MetaCyc_GH6P_10_MONOMER or MetaCyc_GH6P_3970_MONOMER

3. carbamoyl-phosphate:L-aspartate carbamoyltransferase, EC 2.1.3.2
   H(+) + N-carbamoyl-L-aspartate(2-) + phosphate <-> carbamoyl phosphate(2-) + L-aspartate(1-)  (intracellular)
   Genes: Sfum_2090 or MetaCyc_GH6P_2128_MONOMER

4. IMP:L-aspartate ligase (GDP-forming), EC 6.3.4.4
   H(+) + IMP(2-) + L-aspartate(1-) + GTP <-> 2 H(+) + GDP(2-) + N(6)-(1,2-dicarboxylatoethyl)-AMP(4-) + phosphate  (intracellular)
   Genes: Sfum_1271 or MetaCyc_GH6P_1300_MONOMER

5. N6-(1,2-dicarboxyethyl)AMP AMP-lyase (fumarate-forming), EC 4.3.2.2
   AMP + fumarate(2-) <-> N(6)-(1,2-dicarboxylatoethyl)-AMP(4-)  (intracellular)
   Genes: Sfum_0660 or MetaCyc_GH6P_670_MONOMER

6. L-aspartate:L-glutamine amido-ligase (AMP-forming), EC 6.3.5.4
   H2O + ATP + L-glutamine zwitterion + L-aspartate(1-) <-> H(+) + diphosphate(3-) + AMP + L-asparagine zwitterion + L-glutamate  (intracellular)
   Genes: Sfum_0965 or Sfum_1724 or Sfum_2150 or MetaCyc_GH6P_986_MONOMER

7. L-aspartate:ammonia ligase (AMP-forming), EC 6.3.1.1, 6.3.5.4
   H(+) + diphosphate(3-) + AMP + L-asparagine zwitterion <-> NH4(+) + ATP + L-aspartate(1-)  (intracellular)
   Genes: Sfum_0965 or MetaCyc_GH6P_986_MONOMER

8. L-Aspartic acid:oxygen oxidoreductase (deaminating), EC 1.4.3.15, 1.4.3.16, 1.4.3.2
   H2O + dioxygen + L-aspartate(1-) <-> NH4(+) + hydrogen peroxide + oxaloacetate  (intracellular)
   Genes: Sfum_0605 or Sfum_4095

9. L-Aspartate ammonia-lyase, EC 3.5.1.38, 4.3.1.1
   NH4(+) + fumarate(2-) <-> L-aspartate(1-)  (intracellular)
   Genes: Sfum_0589 or Sfum_1842 or Sfum_2438 or MetaCyc_GH6P_598_MONOMER or MetaCyc_GH6P_1878_MONOMER or MetaCyc_GH6P_2479_MONOMER

10. L-Aspartate:2-oxoglutarate aminotransferase, EC 2.6.1.1
   oxaloacetate + L-glutamate <-> 2-oxoglutarate + L-aspartate(1-)  (intracellular)
   Genes: Sfum_1171 or Sfum_1665 or MetaCyc_GH6P_1198_MONOMER or MetaCyc_GH6P_4112_MONOMER

11. L-Glutamate:NADP+ oxidoreductase (transaminating), EC 1.4.1.13
   H(+) + 2-oxoglutarate + L-glutamine zwitterion + NADPH <-> NADP(+) + 2 L-glutamate  (intracellular)
   Genes: Sfum_1724 or Sfum_2150 or Sfum_1171 or Sfum_1665 or Sfum_3244 or Sfum_3265 or Sfum_0965 or MetaCyc_GH6P_1760_MONOMER or MetaCyc_GH6P_2188_MONOMER

12. L-glutamate:NAD+ oxidoreductase (transaminating), EC 1.4.1.14
   H(+) + NADH(2-) + 2-oxoglutarate + L-glutamine zwitterion <-> NAD(+) + 2 L-glutamate  (intracellular)
   Genes: Sfum_1724 or Sfum_2150 or Sfum_1171 or Sfum_1665 or Sfum_3244 or Sfum_3265 or Sfum_0965 or MetaCyc_GH6P_1760_MONOMER or MetaCyc_GH6P_2188_MONOMER

13. L-glutamate:NAD+ oxidoreductase (deaminating), EC 1.4.1.2, 1.4.1.3, 1.4.1.4
   H2O + NAD(+) + L-glutamate <-> H(+) + NADH(2-) + NH4(+) + 2-oxoglutarate  (intracellular)
   Genes: Sfum_3244 or Sfum_3265 or Sfum_1171 or Sfum_1665 or Sfum_1724 or Sfum_2150

14. L-Glutamate:NADP+ oxidoreductase (deaminating), EC 1.4.1.13, 1.4.1.2, 1.4.1.3, 1.4.1.4
   H2O + NADP(+) + L-glutamate <-> H(+) + NH4(+) + 2-oxoglutarate + NADPH  (intracellular)
   Genes: Sfum_3244 or Sfum_3265 or Sfum_1171 or Sfum_1665 or Sfum_1724 or Sfum_2150 or MetaCyc_GH6P_1760_MONOMER or MetaCyc_GH6P_2188_MONOMER

15. 4-aminobutanoate:2-oxoglutarate aminotransferase, EC 2.6.1.19
   4-oxobutanoate + L-glutamate <-> 4-aminobutanoate + 2-oxoglutarate  (intracellular)
   Genes: Sfum_2649 or Sfum_2925

16. 4-aminobutyrate transaminase (pyruvate dependent), EC 2.6.1.-, 2.6.1.96
   4-oxobutanoate + L-alanine zwitterion <-> 4-aminobutanoate + pyruvate  (intracellular)
   Genes: Sfum_2649 or Sfum_2925

17. L-Alanine:NAD+ oxidoreductase (deaminating), EC 1.4.1.1
   H2O + L-alanine zwitterion + NAD(+) <-> H(+) + NADH(2-) + NH4(+) + pyruvate  (intracellular)
   Genes: Sfum_3106 or MetaCyc_GH6P_3159_MONOMER

18. (S)-1-pyrroline-5-carboxylate:NAD+ oxidoreductase, EC 1.5.1.-, 1.5.1.12
   2 H2O + (S)-1-pyrroline-5-carboxylate + NAD(+) <-> H(+) + NADH(2-) + L-glutamate  (intracellular)
   Genes: Sfum_0833 or Sfum_2203

19. L-Glutamate:ammonia ligase (ADP-forming), EC 6.3.1.2
   H(+) + L-glutamine zwitterion + ADP + phosphate <-> NH4(+) + ATP + L-glutamate  (intracellular)
   Genes: Sfum_0576 or MetaCyc_GH6P_585_MONOMER

20. (S)-1-pyrroline-5-carboxylate:NADP+ oxidoreductase, EC 1.5.1.12
   2 H2O + (S)-1-pyrroline-5-carboxylate + NADP(+) <-> H(+) + NADPH + L-glutamate  (intracellular)
   Genes: Sfum_0833 or Sfum_2203

21. L-glutamine:D-fructose-6-phosphate isomerase (deaminating), EC 2.6.1.16
   L-glutamine zwitterion + beta-D-fructofuranose 6-phosphate(2-) <-> 2-ammonio-2-deoxy-D-glucopyranose 6-phosphate(1-) + L-glutamate  (intracellular)
   Genes: Sfum_2580 or Sfum_0751 or Sfum_2912 or Sfum_3557 or MetaCyc_GH6P_2628_MONOMER

22. L-Glutamine amidohydrolase, EC 1.4.1.13, 1.4.7.1, 3.5.1.2, 3.5.1.38, 4.3.3.6, 6.3.5.4, 6.3.5.5
   H2O + L-glutamine zwitterion <-> NH4(+) + L-glutamate  (intracellular)
   Genes: Sfum_0576 or MetaCyc_GH6P_687_MONOMER or MetaCyc_GH6P_986_MONOMER or MetaCyc_GH6P_1759_MONOMER or MetaCyc_GH6P_1760_MONOMER or MetaCyc_GH6P_2188_MONOMER or MetaCyc_GH6P_4126_MONOMER or MetaCyc_GH6P_9_MONOMER or MetaCyc_GH6P_10_MONOMER or MetaCyc_GH6P_3970_MONOMER

23. L-Alanine:2-oxoglutarate aminotransferase, EC 2.6.1.2
   pyruvate + L-glutamate <-> 2-oxoglutarate + L-alanine zwitterion  (intracellular)
   Genes: Sfum_3106 or Sfum_1171 or Sfum_1665

24. L-Alanine:glyoxylate aminotransferase, EC 2.6.1.44
   pyruvate + glycine <-> L-alanine zwitterion + glyoxylate  (intracellular)
   Genes: Sfum_3106

25. L-alanine:oxaloacetate aminotransferase, EC 2.6.1.12
   pyruvate + L-aspartate(1-) <-> L-alanine zwitterion + oxaloacetate  (intracellular)
   Genes: Sfum_3106

26. L-Asparagine amidohydrolase, EC 3.5.1.1, 3.5.1.38, 3.5.5.4
   NH4(+) + L-aspartate(1-) <-> L-asparagine zwitterion + H2O  (intracellular)
   Genes: Sfum_0965

27. Carbon-dioxide:ammonia ligase (ADP-forming,carbamate-phosphorylating), EC 6.3.4.16
   3 H(+) + carbamoyl phosphate(2-) + 2 ADP + phosphate <-> CO(2) + NH4(+) + H2O + 2 ATP  (intracellular)
   Genes: Sfum_0047 or MetaCyc_GH6P_687_MONOMER

28. Succinate-semialdehyde:NADP+ oxidoreductase, EC 1.2.1.16, 1.2.1.79
   2 H(+) + succinate(2-) + NADPH <-> 4-oxobutanoate + H2O + NADP(+)  (intracellular)
   Genes: MetaCyc_GH6P_1338_MONOMER

29. L-Citrulline:L-aspartate ligase (AMP-forming), EC 6.3.4.5
   H(+) + diphosphate(3-) + AMP + (N(omega)-L-arginino)succinate(1-) <-> L-citrulline zwitterion + ATP + L-aspartate(1-)  (intracellular)
   Genes: Sfum_0061 or MetaCyc_GH6P_62_MONOMER

30. 2-(Nomega-L-arginino)succinate arginine-lyase (fumarate-forming), EC 4.3.2.1
   L-argininium(1+) + fumarate(2-) <-> (N(omega)-L-arginino)succinate(1-)  (intracellular)
   Genes: Sfum_0060 or MetaCyc_GH6P_61_MONOMER

Subsystem: Alanine, aspartate and glutamate metabolism